# Metabolic pathways - Paucilactobacillus nenjiangensis (part 1 of 4)
KEGG pathway lnn01100
Organism: Paucilactobacillus nenjiangensis (Prokaryotes > Bacteria > Bacilli > Paucilactobacillus)
The steps and any description are KEGG's general ones. This genome's genes are matched to them by orthology.
Class: Pathway map

[Fatty acid biosynthesis, elongation (module M00083, complete in this genome)]
Step 1: Acetyl-[acyl-carrier protein] + Malonyl-[acyl-carrier protein] <=> Acetoacetyl-[acp]. Acetyl-[acyl-carrier protein] + Malonyl-[acyl-carrier protein] <=> Acetoacetyl-[acp] + CO2 + Acyl-carrier protein (R04355, EC 2.3.1.179). Catalysed by 3-oxoacyl-[acyl-carrier-protein] synthase II: fabF (F0161_11145).
Step 2: Acetoacetyl-[acp] <=> (3R)-3-Hydroxybutanoyl-[acyl-carrier protein]. (3R)-3-Hydroxybutanoyl-[acyl-carrier protein] + NADP+ <=> Acetoacetyl-[acp] + NADPH + H+ (R04533, EC 1.1.1.100). Catalysed by 3-oxoacyl-[acyl-carrier protein] reductase: F0161_07305, F0161_11140.
Step 3: (3R)-3-Hydroxybutanoyl-[acyl-carrier protein] <=> But-2-enoyl-[acyl-carrier protein]. (3R)-3-Hydroxybutanoyl-[acyl-carrier protein] <=> But-2-enoyl-[acyl-carrier protein] + H2O (R04428, EC 4.2.1.59). Catalysed by 3-hydroxyacyl-[acyl-carrier-protein] dehydratase: fabZ (F0161_11115), F0161_11155.
Step 4: But-2-enoyl-[acyl-carrier protein] <=> Butyryl-[acp]. Butyryl-[acp] + NAD+ <=> But-2-enoyl-[acyl-carrier protein] + NADH + H+ (R04429, EC 1.3.1.9). Catalysed by enoyl-[acyl-carrier protein] reductase I: fabI (F0161_11175). Alternatively: Butyryl-[acp] + NADP+ <=> But-2-enoyl-[acyl-carrier protein] + NADPH + H+ (R04430, EC 1.3.1.10). Catalysed by enoyl-[acyl-carrier protein] reductase I: fabI.
Step 5: Butyryl-[acp] + Malonyl-[acyl-carrier protein] <=> 3-Oxohexanoyl-[acp]. Butyryl-[acp] + Malonyl-[acyl-carrier protein] <=> 3-Oxohexanoyl-[acp] + CO2 + Acyl-carrier protein (R04952, EC 2.3.1.179). Catalysed by 3-oxoacyl-[acyl-carrier-protein] synthase II: fabF.
Step 6: 3-Oxohexanoyl-[acp] <=> (3R)-3-Hydroxyhexanoyl-[acyl-carrier protein]. (3R)-3-Hydroxyhexanoyl-[acyl-carrier protein] + NADP+ <=> 3-Oxohexanoyl-[acp] + NADPH + H+ (R04953, EC 1.1.1.100). Catalysed by 3-oxoacyl-[acyl-carrier protein] reductase: F0161_07305, F0161_11140.
Step 7: (3R)-3-Hydroxyhexanoyl-[acyl-carrier protein] <=> trans-Hex-2-enoyl-[acp]. (3R)-3-Hydroxyhexanoyl-[acyl-carrier protein] <=> trans-Hex-2-enoyl-[acp] + H2O (R04954, EC 4.2.1.59). Catalysed by 3-hydroxyacyl-[acyl-carrier-protein] dehydratase: fabZ, F0161_11155.
Step 8: trans-Hex-2-enoyl-[acp] <=> Hexanoyl-[acp]. Hexanoyl-[acp] + NAD+ <=> trans-Hex-2-enoyl-[acp] + NADH + H+ (R04955, EC 1.3.1.9). Catalysed by enoyl-[acyl-carrier protein] reductase I: fabI. Alternatively: Hexanoyl-[acp] + NADP+ <=> trans-Hex-2-enoyl-[acp] + NADPH + H+ (R04956, EC 1.3.1.10). Catalysed by enoyl-[acyl-carrier protein] reductase I: fabI.
Step 9: Hexanoyl-[acp] + Malonyl-[acyl-carrier protein] <=> 3-Oxooctanoyl-[acp]. Hexanoyl-[acp] + Malonyl-[acyl-carrier protein] <=> 3-Oxooctanoyl-[acp] + CO2 + Acyl-carrier protein (R04957, EC 2.3.1.179). Catalysed by 3-oxoacyl-[acyl-carrier-protein] synthase II: fabF.
Step 10: 3-Oxooctanoyl-[acp] <=> (3R)-3-Hydroxyoctanoyl-[acyl-carrier protein]. (3R)-3-Hydroxyoctanoyl-[acyl-carrier protein] + NADP+ <=> 3-Oxooctanoyl-[acp] + NADPH + H+ (R04536, EC 1.1.1.100). Catalysed by 3-oxoacyl-[acyl-carrier protein] reductase: F0161_07305, F0161_11140.
Step 11: (3R)-3-Hydroxyoctanoyl-[acyl-carrier protein] <=> trans-Oct-2-enoyl-[acp]. (3R)-3-Hydroxyoctanoyl-[acyl-carrier protein] <=> trans-Oct-2-enoyl-[acp] + H2O (R04537, EC 4.2.1.59). Catalysed by 3-hydroxyacyl-[acyl-carrier-protein] dehydratase: fabZ, F0161_11155.
Step 12: trans-Oct-2-enoyl-[acp] <=> Octanoyl-[acp]. Octanoyl-[acp] + NAD+ <=> trans-Oct-2-enoyl-[acp] + NADH + H+ (R04958, EC 1.3.1.9). Catalysed by enoyl-[acyl-carrier protein] reductase I: fabI. Alternatively: Octanoyl-[acp] + NADP+ <=> trans-Oct-2-enoyl-[acp] + NADPH + H+ (R04959, EC 1.3.1.10). Catalysed by enoyl-[acyl-carrier protein] reductase I: fabI.
Step 13: Octanoyl-[acp] + Malonyl-[acyl-carrier protein] <=> 3-Oxodecanoyl-[acp]. Octanoyl-[acp] + Malonyl-[acyl-carrier protein] <=> 3-Oxodecanoyl-[acp] + CO2 + Acyl-carrier protein (R04960, EC 2.3.1.179). Catalysed by 3-oxoacyl-[acyl-carrier-protein] synthase II: fabF.
Step 14: 3-Oxodecanoyl-[acp] <=> (3R)-3-Hydroxydecanoyl-[acyl-carrier protein]. (3R)-3-Hydroxydecanoyl-[acyl-carrier protein] + NADP+ <=> 3-Oxodecanoyl-[acp] + NADPH (R04534, EC 1.1.1.100). Catalysed by 3-oxoacyl-[acyl-carrier protein] reductase: F0161_07305, F0161_11140.
Step 15: (3R)-3-Hydroxydecanoyl-[acyl-carrier protein] <=> trans-Dec-2-enoyl-[acp]. (3R)-3-Hydroxydecanoyl-[acyl-carrier protein] <=> trans-Dec-2-enoyl-[acp] + H2O (R04535, EC 4.2.1.59). Catalysed by 3-hydroxyacyl-[acyl-carrier-protein] dehydratase: fabZ, F0161_11155.
Step 16: trans-Dec-2-enoyl-[acp] <=> Decanoyl-[acp]. Decanoyl-[acp] + NAD+ <=> trans-Dec-2-enoyl-[acp] + NADH + H+ (R04961, EC 1.3.1.9). Catalysed by enoyl-[acyl-carrier protein] reductase I: fabI. Alternatively: Decanoyl-[acp] + NADP+ <=> trans-Dec-2-enoyl-[acp] + NADPH + H+ (R04962, EC 1.3.1.10). Catalysed by enoyl-[acyl-carrier protein] reductase I: fabI.
Step 17: Decanoyl-[acp] + Malonyl-[acyl-carrier protein] <=> 3-Oxododecanoyl-[acp]. Decanoyl-[acp] + Malonyl-[acyl-carrier protein] <=> 3-Oxododecanoyl-[acp] + CO2 + Acyl-carrier protein (R04963, EC 2.3.1.179). Catalysed by 3-oxoacyl-[acyl-carrier-protein] synthase II: fabF.
Step 18: 3-Oxododecanoyl-[acp] <=> (3R)-3-Hydroxydodecanoyl-[acyl-carrier protein]. (3R)-3-Hydroxydodecanoyl-[acyl-carrier protein] + NADP+ <=> 3-Oxododecanoyl-[acp] + NADPH + H+ (R04964, EC 1.1.1.100). Catalysed by 3-oxoacyl-[acyl-carrier protein] reductase: F0161_07305, F0161_11140.
Step 19: (3R)-3-Hydroxydodecanoyl-[acyl-carrier protein] <=> trans-Dodec-2-enoyl-[acp]. (3R)-3-Hydroxydodecanoyl-[acyl-carrier protein] <=> trans-Dodec-2-enoyl-[acp] + H2O (R04965, EC 4.2.1.59). Catalysed by 3-hydroxyacyl-[acyl-carrier-protein] dehydratase: fabZ, F0161_11155.
Step 20: trans-Dodec-2-enoyl-[acp] <=> Dodecanoyl-[acyl-carrier protein]. Dodecanoyl-[acyl-carrier protein] + NAD+ <=> trans-Dodec-2-enoyl-[acp] + NADH + H+ (R04724, EC 1.3.1.9). Catalysed by enoyl-[acyl-carrier protein] reductase I: fabI. Alternatively: Dodecanoyl-[acyl-carrier protein] + NADP+ <=> trans-Dodec-2-enoyl-[acp] + NADPH + H+ (R04725, EC 1.3.1.10). Catalysed by enoyl-[acyl-carrier protein] reductase I: fabI.
Step 21: Dodecanoyl-[acyl-carrier protein] + Malonyl-[acyl-carrier protein] <=> 3-Oxotetradecanoyl-[acp]. Dodecanoyl-[acyl-carrier protein] + Malonyl-[acyl-carrier protein] <=> 3-Oxotetradecanoyl-[acp] + CO2 + Acyl-carrier protein (R04726, EC 2.3.1.179). Catalysed by 3-oxoacyl-[acyl-carrier-protein] synthase II: fabF.
Step 22: 3-Oxotetradecanoyl-[acp] <=> (3R)-3-Hydroxytetradecanoyl-[acyl-carrier protein]. (3R)-3-Hydroxytetradecanoyl-[acyl-carrier protein] + NADP+ <=> 3-Oxotetradecanoyl-[acp] + NADPH + H+ (R04566, EC 1.1.1.100). Catalysed by 3-oxoacyl-[acyl-carrier protein] reductase: F0161_07305, F0161_11140.
Step 23: (3R)-3-Hydroxytetradecanoyl-[acyl-carrier protein] <=> trans-Tetradec-2-enoyl-[acp]. (3R)-3-Hydroxytetradecanoyl-[acyl-carrier protein] <=> trans-Tetradec-2-enoyl-[acp] + H2O (R04568, EC 4.2.1.59). Catalysed by 3-hydroxyacyl-[acyl-carrier-protein] dehydratase: fabZ, F0161_11155.
Step 24: trans-Tetradec-2-enoyl-[acp] <=> Tetradecanoyl-[acp]. Tetradecanoyl-[acp] + NAD+ <=> trans-Tetradec-2-enoyl-[acp] + NADH + H+ (R04966, EC 1.3.1.9). Catalysed by enoyl-[acyl-carrier protein] reductase I: fabI. Alternatively: Tetradecanoyl-[acp] + NADP+ <=> trans-Tetradec-2-enoyl-[acp] + NADPH + H+ (R04967, EC 1.3.1.10). Catalysed by enoyl-[acyl-carrier protein] reductase I: fabI.
Step 25: Tetradecanoyl-[acp] + Malonyl-[acyl-carrier protein] <=> 3-Oxohexadecanoyl-[acp]. Tetradecanoyl-[acp] + Malonyl-[acyl-carrier protein] <=> 3-Oxohexadecanoyl-[acp] + CO2 + Acyl-carrier protein (R04968, EC 2.3.1.179). Catalysed by 3-oxoacyl-[acyl-carrier-protein] synthase II: fabF.
Step 26: 3-Oxohexadecanoyl-[acp] <=> (3R)-3-Hydroxypalmitoyl-[acyl-carrier protein]. (3R)-3-Hydroxypalmitoyl-[acyl-carrier protein] + NADP+ <=> 3-Oxohexadecanoyl-[acp] + NADPH + H+ (R04543, EC 1.1.1.100). Catalysed by 3-oxoacyl-[acyl-carrier protein] reductase: F0161_07305, F0161_11140.
Step 27: (3R)-3-Hydroxypalmitoyl-[acyl-carrier protein] <=> trans-Hexadec-2-enoyl-[acp]. (3R)-3-Hydroxypalmitoyl-[acyl-carrier protein] <=> trans-Hexadec-2-enoyl-[acp] + H2O (R04544, EC 4.2.1.59). Catalysed by 3-hydroxyacyl-[acyl-carrier-protein] dehydratase: fabZ, F0161_11155.
Step 28: trans-Hexadec-2-enoyl-[acp] <=> Hexadecanoyl-[acp]. Hexadecanoyl-[acp] + NAD+ <=> trans-Hexadec-2-enoyl-[acp] + NADH + H+ (R04969, EC 1.3.1.9). Catalysed by enoyl-[acyl-carrier protein] reductase I: fabI. Alternatively: Hexadecanoyl-[acp] + NADP+ <=> trans-Hexadec-2-enoyl-[acp] + NADPH + H+ (R04970, EC 1.3.1.10). Catalysed by enoyl-[acyl-carrier protein] reductase I: fabI.

[Pentose phosphate pathway (Pentose phosphate cycle) (module M00004, complete in this genome)]
Step 1: beta-D-Glucose 6-phosphate <=> D-Glucono-1,5-lactone 6-phosphate. beta-D-Glucose 6-phosphate + NADP+ <=> D-Glucono-1,5-lactone 6-phosphate + NADPH + H+ (R02736, EC 1.1.1.363, 1.1.1.49). Catalysed by glucose-6-phosphate 1-dehydrogenase: F0161_01795. Alternatively: beta-D-Glucose 6-phosphate + NAD+ <=> D-Glucono-1,5-lactone 6-phosphate + NADH + H+ (R10907, EC 1.1.1.363). Catalysed by glucose-6-phosphate 1-dehydrogenase: F0161_01795.
Step 2: D-Glucono-1,5-lactone 6-phosphate <=> 6-Phospho-D-gluconate. D-Glucono-1,5-lactone 6-phosphate + H2O <=> 6-Phospho-D-gluconate (R02035, EC 3.1.1.31). Catalysed by 6-phosphogluconolactonase: F0161_07800.
Step 3: 6-Phospho-D-gluconate <=> D-Ribulose 5-phosphate. 6-Phospho-D-gluconate + NADP+ <=> D-Ribulose 5-phosphate + CO2 + NADPH + H+ (R01528, EC 1.1.1.44). Catalysed by 6-phosphogluconate dehydrogenase: gndA (F0161_01775), gnd (F0161_01895). Alternatively: 6-Phospho-D-gluconate + NAD+ <=> D-Ribulose 5-phosphate + CO2 + NADH + H+ (R10221, EC 1.1.1.343). Catalysed by 6-phosphogluconate dehydrogenase: gndA, gnd.
Step 4: D-Ribulose 5-phosphate <=> D-Xylulose 5-phosphate (R01529, EC 5.1.3.1). Catalysed by ribulose-phosphate 3-epimerase: F0161_05505.
Step 5: From the product of step 3: D-Ribulose 5-phosphate <=> D-Ribose 5-phosphate. D-Ribose 5-phosphate <=> D-Ribulose 5-phosphate (R01056, EC 5.3.1.6). Catalysed by ribose 5-phosphate isomerase A: rpiA (F0161_03045), rpiA (F0161_04280).
Step 6: D-Ribose 5-phosphate + D-Xylulose 5-phosphate <=> Sedoheptulose 7-phosphate + D-Glyceraldehyde 3-phosphate. Sedoheptulose 7-phosphate + D-Glyceraldehyde 3-phosphate <=> D-Ribose 5-phosphate + D-Xylulose 5-phosphate (R01641, EC 2.2.1.1). Catalysed by transketolase: tkt (F0161_04510).
Step 7: Sedoheptulose 7-phosphate + D-Glyceraldehyde 3-phosphate <=> D-Erythrose 4-phosphate + D-Fructose 6-phosphate (R08575, EC 2.2.1.2). Catalysed by transaldolase: F0161_06055.
Step 8: D-Erythrose 4-phosphate + D-Xylulose 5-phosphate <=> D-Fructose 6-phosphate + D-Glyceraldehyde 3-phosphate. D-Fructose 6-phosphate + D-Glyceraldehyde 3-phosphate <=> D-Erythrose 4-phosphate + D-Xylulose 5-phosphate (R01067, EC 2.2.1.1). Catalysed by transketolase: tkt.
Step 9: D-Fructose 6-phosphate <=> alpha-D-Glucose 6-phosphate. alpha-D-Glucose 6-phosphate <=> D-Fructose 6-phosphate (R13199, EC 5.3.1.9). Catalysed by glucose-6-phosphate isomerase: F0161_08695.
Step 10: alpha-D-Glucose 6-phosphate <=> beta-D-Glucose 6-phosphate (R02739, EC 5.3.1.9). Catalysed by glucose-6-phosphate isomerase: F0161_08695.

[De novo purine biosynthesis, PRPP + glutamine => IMP (module M00048, complete in this genome)]
Step 1: 5-Phospho-alpha-D-ribose 1-diphosphate + L-Glutamine <=> 5-Phosphoribosylamine. 5-Phosphoribosylamine + Diphosphate + L-Glutamate <=> L-Glutamine + 5-Phospho-alpha-D-ribose 1-diphosphate + H2O (R01072, EC 2.4.2.14). Catalysed by amidophosphoribosyltransferase: F0161_02235.
Step 2: 5-Phosphoribosylamine <=> 5'-Phosphoribosylglycinamide. ATP + 5-Phosphoribosylamine + Glycine <=> ADP + Orthophosphate + 5'-Phosphoribosylglycinamide (R04144, EC 6.3.4.13). Catalysed by phosphoribosylamine---glycine ligase: purD (F0161_02255).
Step 3: 5'-Phosphoribosylglycinamide <=> 5'-Phosphoribosyl-N-formylglycinamide. 10-Formyltetrahydrofolate + 5'-Phosphoribosylglycinamide <=> Tetrahydrofolate + 5'-Phosphoribosyl-N-formylglycinamide (R04325, EC 2.1.2.2). Catalysed by phosphoribosylglycinamide formyltransferase 1: purN (F0161_02245).
Step 4: 5'-Phosphoribosyl-N-formylglycinamide <=> 2-(Formamido)-N1-(5'-phosphoribosyl)acetamidine. ATP + 5'-Phosphoribosyl-N-formylglycinamide + L-Glutamine + H2O <=> ADP + Orthophosphate + 2-(Formamido)-N1-(5'-phosphoribosyl)acetamidine + L-Glutamate (R04463, EC 6.3.5.3). Catalysed by phosphoribosylformylglycinamidine synthase subunit PurS: purS (F0161_02220); phosphoribosylformylglycinamidine synthase subunit PurQ / glutaminase: purQ (F0161_02225); phosphoribosylformylglycinamidine synthase subunit PurL: purL (F0161_02230).
Step 5: 2-(Formamido)-N1-(5'-phosphoribosyl)acetamidine <=> Aminoimidazole ribotide. ATP + 2-(Formamido)-N1-(5'-phosphoribosyl)acetamidine <=> ADP + Orthophosphate + Aminoimidazole ribotide (R04208, EC 6.3.3.1). Catalysed by phosphoribosylformylglycinamidine cyclo-ligase: F0161_02240.
Step 6: Aminoimidazole ribotide <=> 5-Carboxyamino-1-(5-phospho-D-ribosyl)imidazole. ATP + Aminoimidazole ribotide + HCO3- <=> ADP + Orthophosphate + 5-Carboxyamino-1-(5-phospho-D-ribosyl)imidazole (R07404, EC 6.3.4.18). Catalysed by 5-(carboxyamino)imidazole ribonucleotide synthase: purK (F0161_02210), F0161_03805.
Step 7: 5-Carboxyamino-1-(5-phospho-D-ribosyl)imidazole <=> 1-(5-Phospho-D-ribosyl)-5-amino-4-imidazolecarboxylate (R07405, EC 5.4.99.18). Catalysed by 5-(carboxyamino)imidazole ribonucleotide mutase: purE (F0161_02205).
Step 8: 1-(5-Phospho-D-ribosyl)-5-amino-4-imidazolecarboxylate <=> 1-(5'-Phosphoribosyl)-5-amino-4-(N-succinocarboxamide)-imidazole. ATP + 1-(5-Phospho-D-ribosyl)-5-amino-4-imidazolecarboxylate + L-Aspartate <=> ADP + Orthophosphate + 1-(5'-Phosphoribosyl)-5-amino-4-(N-succinocarboxamide)-imidazole (R04591, EC 6.3.2.6). Catalysed by phosphoribosylaminoimidazole-succinocarboxamide synthase: F0161_02215.
Step 9: 1-(5'-Phosphoribosyl)-5-amino-4-(N-succinocarboxamide)-imidazole <=> 1-(5'-Phosphoribosyl)-5-amino-4-imidazolecarboxamide. 1-(5'-Phosphoribosyl)-5-amino-4-(N-succinocarboxamide)-imidazole <=> Fumarate + 1-(5'-Phosphoribosyl)-5-amino-4-imidazolecarboxamide (R04559, EC 4.3.2.2). Catalysed by adenylosuccinate lyase: purB (F0161_10675).
Step 10: 1-(5'-Phosphoribosyl)-5-amino-4-imidazolecarboxamide <=> 1-(5'-Phosphoribosyl)-5-formamido-4-imidazolecarboxamide. 10-Formyltetrahydrofolate + 1-(5'-Phosphoribosyl)-5-amino-4-imidazolecarboxamide <=> Tetrahydrofolate + 1-(5'-Phosphoribosyl)-5-formamido-4-imidazolecarboxamide (R04560, EC 2.1.2.3). Catalysed by phosphoribosylaminoimidazolecarboxamide formyltransferase / IMP cyclohydrolase: purH (F0161_02250).
Step 11: 1-(5'-Phosphoribosyl)-5-formamido-4-imidazolecarboxamide <=> IMP. IMP + H2O <=> 1-(5'-Phosphoribosyl)-5-formamido-4-imidazolecarboxamide (R01127, EC 3.5.4.10). Catalysed by phosphoribosylaminoimidazolecarboxamide formyltransferase / IMP cyclohydrolase: purH.

[Histidine biosynthesis, PRPP => histidine (module M00026, complete in this genome)]
Step 1: 5-Phospho-alpha-D-ribose 1-diphosphate <=> 1-(5-Phospho-D-ribosyl)-ATP. 1-(5-Phospho-D-ribosyl)-ATP + Diphosphate <=> ATP + 5-Phospho-alpha-D-ribose 1-diphosphate (R01071, EC 2.4.2.17). Catalysed by ATP phosphoribosyltransferase: F0161_01490; ATP phosphoribosyltransferase regulatory subunit: F0161_01485.
Step 2: 1-(5-Phospho-D-ribosyl)-ATP <=> Phosphoribosyl-AMP. 1-(5-Phospho-D-ribosyl)-ATP + H2O <=> Phosphoribosyl-AMP + Diphosphate (R04035, EC 3.6.1.31). Catalysed by phosphoribosyl-ATP pyrophosphohydrolase: hisE (F0161_01525); phosphoribosyl-AMP cyclohydrolase / phosphoribosyl-ATP pyrophosphohydrolase: hisI (F0161_01520).
Step 3: Phosphoribosyl-AMP <=> 5-(5-Phospho-D-ribosylaminoformimino)-1-(5-phosphoribosyl)-imidazole-4-carboxamide. Phosphoribosyl-AMP + H2O <=> 5-(5-Phospho-D-ribosylaminoformimino)-1-(5-phosphoribosyl)-imidazole-4-carboxamide (R04037, EC 3.5.4.19). Catalysed by phosphoribosyl-AMP cyclohydrolase / phosphoribosyl-ATP pyrophosphohydrolase: hisI.
Step 4: 5-(5-Phospho-D-ribosylaminoformimino)-1-(5-phosphoribosyl)-imidazole-4-carboxamide <=> N-(5'-Phospho-D-1'-ribulosylformimino)-5-amino-1-(5''-phospho-D-ribosyl)-4-imidazolecarboxamide (R04640, EC 5.3.1.16). Catalysed by phosphoribosylformimino-5-aminoimidazole carboxamide ribotide isomerase: hisA (F0161_01510).
Step 5: N-(5'-Phospho-D-1'-ribulosylformimino)-5-amino-1-(5''-phospho-D-ribosyl)-4-imidazolecarboxamide <=> D-erythro-1-(Imidazol-4-yl)glycerol 3-phosphate. N-(5'-Phospho-D-1'-ribulosylformimino)-5-amino-1-(5''-phospho-D-ribosyl)-4-imidazolecarboxamide + L-Glutamine <=> D-erythro-1-(Imidazol-4-yl)glycerol 3-phosphate + 1-(5'-Phosphoribosyl)-5-amino-4-imidazolecarboxamide + L-Glutamate (R04558, EC 4.3.2.10). Catalysed by imidazole glycerol-phosphate synthase subunit HisF: hisF (F0161_01515); imidazole glycerol-phosphate synthase subunit HisH: hisH (F0161_01505).
Step 6: D-erythro-1-(Imidazol-4-yl)glycerol 3-phosphate <=> 3-(Imidazol-4-yl)-2-oxopropyl phosphate. D-erythro-1-(Imidazol-4-yl)glycerol 3-phosphate <=> 3-(Imidazol-4-yl)-2-oxopropyl phosphate + H2O (R03457, EC 4.2.1.19). Catalysed by imidazoleglycerol-phosphate dehydratase: hisB (F0161_01500).
Step 7: 3-(Imidazol-4-yl)-2-oxopropyl phosphate <=> L-Histidinol phosphate. L-Histidinol phosphate + 2-Oxoglutarate <=> 3-(Imidazol-4-yl)-2-oxopropyl phosphate + L-Glutamate (R03243, EC 2.6.1.9). Catalysed by histidinol-phosphate aminotransferase: hisC (F0161_01530).
Step 8: L-Histidinol phosphate <=> L-Histidinol. L-Histidinol phosphate + H2O <=> L-Histidinol + Orthophosphate (R03013, EC 3.1.3.15). Catalysed by histidinol-phosphatase (PHP family): hisJ (F0161_01475).
Step 9: L-Histidinol <=> L-Histidinal. L-Histidinol + NAD+ <=> L-Histidinal + NADH + H+ (R03012, EC 1.1.1.23). Catalysed by histidinol dehydrogenase: hisD (F0161_01495).
Step 10: L-Histidinal <=> L-Histidine. L-Histidinal + H2O + NAD+ <=> L-Histidine + NADH + H+ (R01163, EC 1.1.1.23). Catalysed by histidinol dehydrogenase: hisD.

[Lysine biosynthesis, acetyl-DAP pathway, aspartate => lysine (module M00525, complete in this genome)]
Step 1: L-Aspartate <=> 4-Phospho-L-aspartate. ATP + L-Aspartate <=> ADP + 4-Phospho-L-aspartate (R00480, EC 2.7.2.4). Catalysed by aspartate kinase: F0161_08300.
Step 2: 4-Phospho-L-aspartate <=> L-Aspartate 4-semialdehyde. L-Aspartate 4-semialdehyde + Orthophosphate + NADP+ <=> 4-Phospho-L-aspartate + NADPH + H+ (R02291, EC 1.2.1.11). Catalysed by aspartate-semialdehyde dehydrogenase: asd (F0161_00375), F0161_02440.
Step 3: L-Aspartate 4-semialdehyde <=> (2S,4S)-4-Hydroxy-2,3,4,5-tetrahydrodipicolinate. L-Aspartate 4-semialdehyde + Pyruvate <=> (2S,4S)-4-Hydroxy-2,3,4,5-tetrahydrodipicolinate + H2O (R10147, EC 4.3.3.7). Catalysed by 4-hydroxy-tetrahydrodipicolinate synthase: dapA (F0161_07435).
Step 4: (2S,4S)-4-Hydroxy-2,3,4,5-tetrahydrodipicolinate <=> 2,3,4,5-Tetrahydrodipicolinate. 2,3,4,5-Tetrahydrodipicolinate + NAD+ + H2O <=> (2S,4S)-4-Hydroxy-2,3,4,5-tetrahydrodipicolinate + NADH + H+ (R04198, EC 1.17.1.8). Catalysed by 4-hydroxy-tetrahydrodipicolinate reductase: F0161_05955. Alternatively: 2,3,4,5-Tetrahydrodipicolinate + NADP+ + H2O <=> (2S,4S)-4-Hydroxy-2,3,4,5-tetrahydrodipicolinate + NADPH + H+ (R04199, EC 1.17.1.8). Catalysed by 4-hydroxy-tetrahydrodipicolinate reductase: F0161_05955.
Step 5: 2,3,4,5-Tetrahydrodipicolinate <=> N-Acetyl-L-2-amino-6-oxopimelate. 2,3,4,5-Tetrahydrodipicolinate + Acetyl-CoA + H2O <=> N-Acetyl-L-2-amino-6-oxopimelate + CoA (R04364, EC 2.3.1.89). Catalysed by tetrahydrodipicolinate N-acetyltransferase: dapD (F0161_08130).
Step 6: N-Acetyl-L-2-amino-6-oxopimelate <=> N6-Acetyl-LL-2,6-diaminoheptanedioate. N6-Acetyl-LL-2,6-diaminoheptanedioate + 2-Oxoglutarate <=> N-Acetyl-L-2-amino-6-oxopimelate + L-Glutamate (R04467, EC 2.6.1.-). Catalysed by aminotransferase: F0161_02850, F0161_04300.
Step 7: N6-Acetyl-LL-2,6-diaminoheptanedioate <=> LL-2,6-Diaminoheptanedioate. N6-Acetyl-LL-2,6-diaminoheptanedioate + H2O <=> Acetate + LL-2,6-Diaminoheptanedioate (R02733, EC 3.5.1.47). Catalysed by N-acetyldiaminopimelate deacetylase: F0161_08125.
Step 8: LL-2,6-Diaminoheptanedioate <=> meso-2,6-Diaminoheptanedioate (R02735, EC 5.1.1.7). Catalysed by diaminopimelate epimerase: F0161_07665.
Step 9: meso-2,6-Diaminoheptanedioate <=> L-Lysine. meso-2,6-Diaminoheptanedioate <=> L-Lysine + CO2 (R00451, EC 4.1.1.20). Catalysed by diaminopimelate decarboxylase: lysA (F0161_05615).

[Riboflavin biosynthesis, plants and bacteria, GTP => riboflavin/FMN/FAD (module M00125, complete in this genome)]
Step 1: GTP <=> 2,5-Diamino-6-(5-phospho-D-ribosylamino)pyrimidin-4(3H)-one. GTP + 4 H2O <=> Formate + 2,5-Diamino-6-(5-phospho-D-ribosylamino)pyrimidin-4(3H)-one + 2 Orthophosphate (R00425, EC 3.5.4.25). Catalysed by 3,4-dihydroxy 2-butanone 4-phosphate synthase / GTP cyclohydrolase II: ribA (F0161_06900).
Step 2: 2,5-Diamino-6-(5-phospho-D-ribosylamino)pyrimidin-4(3H)-one <=> 5-Amino-6-(5'-phosphoribosylamino)uracil. 2,5-Diamino-6-(5-phospho-D-ribosylamino)pyrimidin-4(3H)-one + H2O <=> 5-Amino-6-(5'-phosphoribosylamino)uracil + Ammonia (R03459, EC 3.5.4.26). Catalysed by diaminohydroxyphosphoribosylaminopyrimidine deaminase / 5-amino-6-(5-phosphoribosylamino)uracil reductase: ribD (F0161_06910).
Step 3: 5-Amino-6-(5'-phosphoribosylamino)uracil <=> 5-Amino-6-(5'-phospho-D-ribitylamino)uracil. 5-Amino-6-(5'-phospho-D-ribitylamino)uracil + NADP+ <=> 5-Amino-6-(5'-phosphoribosylamino)uracil + NADPH + H+ (R03458, EC 1.1.1.193). Catalysed by diaminohydroxyphosphoribosylaminopyrimidine deaminase / 5-amino-6-(5-phosphoribosylamino)uracil reductase: ribD.
Step 4: 5-Amino-6-(5'-phospho-D-ribitylamino)uracil <=> 5-Amino-6-(1-D-ribitylamino)uracil. 5-Amino-6-(5'-phospho-D-ribitylamino)uracil + H2O <=> 5-Amino-6-(1-D-ribitylamino)uracil + Orthophosphate (R07280, EC 3.1.3.104). Catalysed by 5-amino-6-(5-phospho-D-ribitylamino)uracil phosphatase: F0161_05625.
Step 5: New starting compound: D-Ribulose 5-phosphate <=> L-3,4-Dihydroxybutan-2-one 4-phosphate. D-Ribulose 5-phosphate <=> L-3,4-Dihydroxybutan-2-one 4-phosphate + Formate (R07281, EC 4.1.99.12). Catalysed by 3,4-dihydroxy 2-butanone 4-phosphate synthase / GTP cyclohydrolase II: ribA.
Step 6: 5-Amino-6-(1-D-ribitylamino)uracil + L-3,4-Dihydroxybutan-2-one 4-phosphate <=> 6,7-Dimethyl-8-(D-ribityl)lumazine. 5-Amino-6-(1-D-ribitylamino)uracil + L-3,4-Dihydroxybutan-2-one 4-phosphate <=> 6,7-Dimethyl-8-(D-ribityl)lumazine + 2 H2O + Orthophosphate (R04457, EC 2.5.1.78). Catalysed by 6,7-dimethyl-8-ribityllumazine synthase: F0161_06895.
Step 7: 6,7-Dimethyl-8-(D-ribityl)lumazine <=> Riboflavin. 2 6,7-Dimethyl-8-(D-ribityl)lumazine <=> Riboflavin + 5-Amino-6-(1-D-ribitylamino)uracil (R00066, EC 2.5.1.9). Catalysed by riboflavin synthase: F0161_06905.
Step 8: Riboflavin <=> FMN. ATP + Riboflavin <=> ADP + FMN (R00549, EC 2.7.1.26). Catalysed by riboflavin kinase / FMN adenylyltransferase: ribF (F0161_07000).
Step 9: FMN <=> FAD. ATP + FMN <=> Diphosphate + FAD (R00161, EC 2.7.7.2). Catalysed by riboflavin kinase / FMN adenylyltransferase: ribF.

[Deoxyribonucleotide biosynthesis, ADP/GDP/CDP/UDP => dATP/dGTP/dCTP/dUTP (module M00053, complete in this genome)]
Step 1: ADP <=> dADP. dADP + Thioredoxin disulfide + H2O <=> Thioredoxin + ADP (R02017, EC 1.17.4.1). Catalysed by ribonucleoside-diphosphate reductase alpha chain: nrdE (F0161_09240), nrdE (F0161_10405); ribonucleoside-diphosphate reductase beta chain: nrdF (F0161_09245), nrdF (F0161_10395), F0161_10400.
Step 2: dADP <=> dATP. ATP + dADP <=> ADP + dATP (R01137, EC 2.7.4.6). Catalysed by nucleoside-diphosphate kinase: F0161_10035.
Step 3: New starting compound: GDP <=> dGDP. dGDP + Thioredoxin disulfide + H2O <=> GDP + Thioredoxin (R02019, EC 1.17.4.1). Catalysed by ribonucleoside-diphosphate reductase alpha chain: nrdE; ribonucleoside-diphosphate reductase beta chain: nrdF, F0161_10400.
Step 4: dGDP <=> dGTP. ATP + dGDP <=> ADP + dGTP (R01857, EC 2.7.4.6). Catalysed by nucleoside-diphosphate kinase: F0161_10035.
Step 5: New starting compound: CDP <=> dCDP. dCDP + Thioredoxin disulfide + H2O <=> Thioredoxin + CDP (R02024, EC 1.17.4.1). Catalysed by ribonucleoside-diphosphate reductase alpha chain: nrdE; ribonucleoside-diphosphate reductase beta chain: nrdF, F0161_10400.
Step 6: dCDP <=> dCTP. ATP + dCDP <=> ADP + dCTP (R02326, EC 2.7.4.6). Catalysed by nucleoside-diphosphate kinase: F0161_10035.
Step 7: New starting compound: UDP <=> dUDP. dUDP + Thioredoxin disulfide + H2O <=> Thioredoxin + UDP (R02018, EC 1.17.4.1). Catalysed by ribonucleoside-diphosphate reductase alpha chain: nrdE; ribonucleoside-diphosphate reductase beta chain: nrdF, F0161_10400.
Step 8: dUDP <=> dUTP. ATP + dUDP <=> ADP + dUTP (R02331, EC 2.7.4.6). Catalysed by nucleoside-diphosphate kinase: F0161_10035.

[Citrate cycle, first carbon oxidation, oxaloacetate => 2-oxoglutarate (module M00010, complete in this genome)]
Step 1: Oxaloacetate + Acetyl-CoA <=> Citrate. Citrate + CoA <=> Acetyl-CoA + H2O + Oxaloacetate (R00351, EC 2.3.3.5). Catalysed by 2-methylcitrate synthase: F0161_03470.
Step 2: Citrate <=> Isocitrate. Citrate <=> cis-Aconitate + H2O (R01325, EC 4.2.1.3). Catalysed by aconitate hydratase A / 2-methylisocitrate dehydratase: acnA (F0161_03465). Then: Isocitrate <=> cis-Aconitate + H2O (R01900, EC 4.2.1.3). Catalysed by aconitate hydratase A / 2-methylisocitrate dehydratase: acnA. Alternatively: Citrate <=> Isocitrate (R01324, EC 4.2.1.3). Catalysed by aconitate hydratase A / 2-methylisocitrate dehydratase: acnA.
Step 3: Isocitrate <=> 2-Oxoglutarate. Isocitrate + NADP+ <=> Oxalosuccinate + NADPH + H+ (R01899, EC 1.1.1.42). Catalysed by isocitrate dehydrogenase: F0161_03475. Then: Oxalosuccinate <=> 2-Oxoglutarate + CO2 (R00268, EC 1.1.1.42). Catalysed by isocitrate dehydrogenase: F0161_03475. Alternatively: Isocitrate + NADP+ <=> 2-Oxoglutarate + CO2 + NADPH + H+ (R00267, EC 1.1.1.42). Catalysed by isocitrate dehydrogenase: F0161_03475.

[UDP-MurNAc biosynthesis, Fru-6P => UDP-MurNAc (module M00995, complete in this genome)]
Step 1: D-Fructose 6-phosphate <=> D-Glucosamine 6-phosphate. L-Glutamine + D-Fructose 6-phosphate <=> L-Glutamate + D-Glucosamine 6-phosphate (R00768, EC 2.6.1.16). Catalysed by glutamine---fructose-6-phosphate transaminase (isomerizing): glmS (F0161_08830).
Step 2: D-Glucosamine 6-phosphate <=> alpha-D-Glucosamine 1-phosphate. alpha-D-Glucosamine 1-phosphate <=> D-Glucosamine 6-phosphate (R02060, EC 5.4.2.10). Catalysed by phosphoglucosamine mutase: F0161_08835.
Step 3: alpha-D-Glucosamine 1-phosphate <=> N-Acetyl-alpha-D-glucosamine 1-phosphate. Acetyl-CoA + alpha-D-Glucosamine 1-phosphate <=> CoA + N-Acetyl-alpha-D-glucosamine 1-phosphate (R05332, EC 2.3.1.157). Catalysed by bifunctional UDP-N-acetylglucosamine pyrophosphorylase / glucosamine-1-phosphate N-acetyltransferase: glmU (F0161_09815).
Step 4: N-Acetyl-alpha-D-glucosamine 1-phosphate <=> UDP-N-acetyl-alpha-D-glucosamine. UTP + N-Acetyl-alpha-D-glucosamine 1-phosphate <=> Diphosphate + UDP-N-acetyl-alpha-D-glucosamine (R00416, EC 2.7.7.23). Catalysed by bifunctional UDP-N-acetylglucosamine pyrophosphorylase / glucosamine-1-phosphate N-acetyltransferase: glmU.
Step 5: UDP-N-acetyl-alpha-D-glucosamine <=> UDP-N-acetyl-3-(1-carboxyvinyl)-D-glucosamine. Phosphoenolpyruvate + UDP-N-acetyl-alpha-D-glucosamine <=> UDP-N-acetyl-3-(1-carboxyvinyl)-D-glucosamine + Orthophosphate (R00660, EC 2.5.1.7). Catalysed by UDP-N-acetylglucosamine 1-carboxyvinyltransferase: murA (F0161_08470), F0161_09765.
Step 6: UDP-N-acetyl-3-(1-carboxyvinyl)-D-glucosamine <=> UDP-N-acetylmuramate. UDP-N-acetylmuramate + NAD+ <=> UDP-N-acetyl-3-(1-carboxyvinyl)-D-glucosamine + NADH + H+ (R03191, EC 1.3.1.98). Catalysed by UDP-N-acetylmuramate dehydrogenase: murB (F0161_08860). Alternatively: UDP-N-acetylmuramate + NADP+ <=> UDP-N-acetyl-3-(1-carboxyvinyl)-D-glucosamine + NADPH + H+ (R03192, EC 1.3.1.98). Catalysed by UDP-N-acetylmuramate dehydrogenase: murB.

[Tryptophan biosynthesis, chorismate => tryptophan (module M00023, complete in this genome)]
Step 1: Chorismate <=> Anthranilate. Chorismate + Ammonia <=> Anthranilate + Pyruvate + H2O (R00985, EC 4.1.3.27). Catalysed by anthranilate synthase component I: F0161_01585; anthranilate synthase component II: F0161_01590. Alternatively: Chorismate + L-Glutamine <=> Anthranilate + Pyruvate + L-Glutamate (R00986, EC 4.1.3.27). Catalysed by anthranilate synthase component I: F0161_01585; anthranilate synthase component II: F0161_01590.
Step 2: Anthranilate <=> N-(5-Phospho-D-ribosyl)anthranilate. N-(5-Phospho-D-ribosyl)anthranilate + Diphosphate <=> Anthranilate + 5-Phospho-alpha-D-ribose 1-diphosphate (R01073, EC 2.4.2.18). Catalysed by anthranilate phosphoribosyltransferase: trpD (F0161_01595).
Step 3: N-(5-Phospho-D-ribosyl)anthranilate <=> 1-(2-Carboxyphenylamino)-1-deoxy-D-ribulose 5-phosphate (R03509, EC 5.3.1.24). Catalysed by phosphoribosylanthranilate isomerase: F0161_01605.
Step 4: 1-(2-Carboxyphenylamino)-1-deoxy-D-ribulose 5-phosphate <=> Indoleglycerol phosphate. 1-(2-Carboxyphenylamino)-1-deoxy-D-ribulose 5-phosphate <=> Indoleglycerol phosphate + CO2 + H2O (R03508, EC 4.1.1.48). Catalysed by indole-3-glycerol phosphate synthase: trpC (F0161_01600).
Step 5: Indoleglycerol phosphate <=> L-Tryptophan. L-Serine + Indoleglycerol phosphate <=> L-Tryptophan + D-Glyceraldehyde 3-phosphate + H2O (R02722, EC 4.2.1.20). Catalysed by tryptophan synthase alpha chain: F0161_01615; tryptophan synthase beta chain: trpB (F0161_01610).

[Glycolysis, core module involving three-carbon compounds (module M00002, complete in this genome)]
Step 1: Glycerone phosphate <=> D-Glyceraldehyde 3-phosphate. D-Glyceraldehyde 3-phosphate <=> Glycerone phosphate (R01015, EC 5.3.1.1). Catalysed by triosephosphate isomerase (TIM): F0161_08950.
Step 2: D-Glyceraldehyde 3-phosphate <=> 3-Phospho-D-glyceroyl phosphate. D-Glyceraldehyde 3-phosphate + Orthophosphate + NAD+ <=> 3-Phospho-D-glyceroyl phosphate + NADH + H+ (R01061, EC 1.2.1.12). Catalysed by glyceraldehyde 3-phosphate dehydrogenase (phosphorylating): gap (F0161_08970).
Step 3: 3-Phospho-D-glyceroyl phosphate <=> 3-Phospho-D-glycerate. ATP + 3-Phospho-D-glycerate <=> ADP + 3-Phospho-D-glyceroyl phosphate (R01512, EC 2.7.2.3). Catalysed by phosphoglycerate kinase: F0161_08965.
Step 4: 3-Phospho-D-glycerate <=> 2-Phospho-D-glycerate. 2-Phospho-D-glycerate <=> 3-Phospho-D-glycerate (R01518, EC 5.4.2.11). Catalysed by 2,3-bisphosphoglycerate-dependent phosphoglycerate mutase: F0161_09385, F0161_10045.
Step 5: 2-Phospho-D-glycerate <=> Phosphoenolpyruvate. 2-Phospho-D-glycerate <=> Phosphoenolpyruvate + H2O (R00658, EC 4.2.1.11). Catalysed by enolase 1/2/3: F0161_08925.
Step 6: Phosphoenolpyruvate <=> Pyruvate. ATP + Pyruvate <=> ADP + Phosphoenolpyruvate (R00200, EC 2.7.1.40). Catalysed by pyruvate kinase: pyk (F0161_06050).

[Threonine biosynthesis, aspartate => homoserine => threonine (module M00018, complete in this genome)]
Step 1: L-Aspartate <=> 4-Phospho-L-aspartate. Reaction R00480 (F0161_08300), as in step 1 of module M00525.
Step 2: 4-Phospho-L-aspartate <=> L-Aspartate 4-semialdehyde. Reaction R02291 (asd, F0161_02440), as in step 2 of module M00525.
Step 3: L-Aspartate 4-semialdehyde <=> L-Homoserine. L-Homoserine + NAD+ <=> L-Aspartate 4-semialdehyde + NADH + H+ (R01773, EC 1.1.1.3). Catalysed by homoserine dehydrogenase: F0161_02675. Alternatively: L-Homoserine + NADP+ <=> L-Aspartate 4-semialdehyde + NADPH + H+ (R01775, EC 1.1.1.3). Catalysed by homoserine dehydrogenase: F0161_02675.
Step 4: L-Homoserine <=> O-Phospho-L-homoserine. ATP + L-Homoserine <=> ADP + O-Phospho-L-homoserine (R01771, EC 2.7.1.39). Catalysed by homoserine kinase: F0161_02670.
Step 5: O-Phospho-L-homoserine <=> L-Threonine. O-Phospho-L-homoserine + H2O <=> L-Threonine + Orthophosphate (R01466, EC 4.2.3.1). Catalysed by threonine synthase: F0161_02680.

[Pyrimidine deoxyribonucleotide biosynthesis, UDP => dTTP (module M00938, complete in this genome)]
Step 1: UDP <=> dUDP. Reaction R02018 (nrdE, nrdF, F0161_10400), as in step 7 of module M00053.
Step 2: dUDP <=> dUTP. Reaction R02331 (F0161_10035), as in step 8 of module M00053.
Step 3: dUTP <=> dUMP. dUTP + H2O <=> dUMP + Diphosphate (R02100, EC 3.6.1.23). Catalysed by dUTP diphosphatase: F0161_09370.
Step 4: dUMP <=> dTMP. dUMP + 5,10-Methylenetetrahydrofolate <=> Dihydrofolate + dTMP (R02101, EC 2.1.1.45). Catalysed by thymidylate synthase: F0161_05940.
Step 5: dTMP <=> dTDP. ATP + dTMP <=> ADP + dTDP (R02094, EC 2.7.4.9). Catalysed by dTMP kinase: F0161_09195.
Step 6: dTDP <=> dTTP. ATP + dTDP <=> ADP + dTTP (R02093, EC 2.7.4.6). Catalysed by nucleoside-diphosphate kinase: F0161_10035.

[Ornithine biosynthesis, glutamate => ornithine (module M00028, complete in this genome)]
Step 1: L-Glutamate <=> N-Acetyl-L-glutamate. Acetyl-CoA + L-Glutamate <=> CoA + N-Acetyl-L-glutamate (R00259, EC 2.3.1.1). Catalysed by glutamate N-acetyltransferase / amino-acid N-acetyltransferase: argJ (F0161_09980).
Step 2: N-Acetyl-L-glutamate <=> N-Acetyl-L-glutamate 5-phosphate. ATP + N-Acetyl-L-glutamate <=> ADP + N-Acetyl-L-glutamate 5-phosphate (R02649, EC 2.7.2.8). Catalysed by acetylglutamate kinase: argB (F0161_09975).
Step 3: N-Acetyl-L-glutamate 5-phosphate <=> N-Acetyl-L-glutamate 5-semialdehyde. N-Acetyl-L-glutamate 5-semialdehyde + Orthophosphate + NADP+ <=> N-Acetyl-L-glutamate 5-phosphate + NADPH + H+ (R03443, EC 1.2.1.38). Catalysed by N-acetyl-gamma-glutamyl-phosphate reductase: F0161_09985.
